model_aferrooxidans_v4_clone (jcapels/boimmg): Butanoate metabolism
Organism: an organism or community that the file does not name
10 reactions and 17 genes.

reaction | equation | compartment | EC | gene rule | PMID
Butanoyl-CoA + NADP+ <=> Crotonoyl-CoA + NADPH + H+ | NADP+ + Butanoyl-CoA <=> Crotonoyl-CoA + H+ + NADPH | inside | 1.3.1.86 | AFER_RS00540 | -
Succinate semialdehyde + NADP+ + H2O => Succinate + NADPH + H+ | H2O + NADP+ + Succinate semialdehyde => H+ + Succinate + NADPH | inside | 1.2.1.79, 1.2.1.16 | AFER_RS06185 | -
(S)-3-Hydroxy-3-methylglutaryl-CoA <=> Acetyl-CoA + Acetoacetate | (S)-3-Hydroxy-3-methylglutaryl-CoA <=> Acetoacetate + Acetyl-CoA | inside | 4.1.3.4 | AFER_RS05865 | -
2 Acetyl-CoA => CoA + Acetoacetyl-CoA | 2 Acetyl-CoA => Acetoacetyl-CoA + CoA | inside | 2.3.1.16, 2.3.1.9 | AFER_RS01350 or AFER_RS00420 or AFER_RS00545 | -
(S)-3-Hydroxybutanoyl-CoA + NADP+ => Acetoacetyl-CoA + NADPH + H+ | H+ + Acetoacetyl-CoA + NADPH => NADP+ + (S)-3-Hydroxybutanoyl-CoA | inside | 1.1.1.157 | AFER_RS07900 or AFER_RS07080 | -
(S)-3-Hydroxybutanoyl-CoA => Crotonoyl-CoA + H2O | (S)-3-Hydroxybutanoyl-CoA => H2O + Crotonoyl-CoA | inside | 4.2.1.17 | AFER_RS04330 or AFER_RS02855 or AFER_RS07075 | -
(S)-3-Hydroxybutanoyl-CoA + NAD+ <=> Acetoacetyl-CoA + NADH + H+ | NAD+ + (S)-3-Hydroxybutanoyl-CoA <=> H+ + Acetoacetyl-CoA + NADH | inside | 1.1.1.35 | AFER_RS03680 | -
(S)-2-Acetolactate + CO2 <=> 2 Pyruvate | CO2 + (S)-2-Acetolactate <=> 2 Pyruvate | inside | 2.2.1.6 | AFER_RS08015 or AFER_RS08300 or AFER_RS08020 | -
(R,R)-Butane-2,3-diol + NAD+ <=> (R)-Acetoin + NADH + H+ | NAD+ + (R,R)-Butane-2,3-diol <=> H+ + (R)-Acetoin + NADH | inside | 1.1.1.4 | AFER_RS01370 | -
L-Glutamate => 4-Aminobutanoate + CO2 | L-Glutamate => 4-Aminobutanoate + CO2 | inside | 4.1.1.15 | AFER_RS08500 | -